Linoleic acid metabolism in Marinobacter adhaerens (strain HP15)
Subsystem of Path2Models BMID000000142845, a genome-scale metabolic model of Marinobacter adhaerens (strain HP15). It holds 1 reaction and 1 gene.
The model assigns no subsystems; reactions are grouped by the KEGG pathway of their KEGG reaction, so a group may be only a fragment of its pathway. Arrows are two-way because the pipeline did not curate directions.

1. Phosphatidylcholine 2-acylhydrolase (MNXR48787_i), EC 3.1.1.4
   linoleate + 1-acylglycerophosphocholine ⇌ a 1,2-diacyl-sn-glycero-3-phosphocholine + H2O  (intracellular)
   Genes: HP15_210